Pseudomonas_putida_KT2440_SEED_model (Fxe/biomodels): Tyrosine metabolism
Organism: Pseudomonas putida KT2440
9 reactions and 28 genes.
The model file names no subsystems; reactions are grouped by the subsystem or pathway that their identifiers have in BiGG, VMH, KEGG or MetaCyc, so a group may be only a fragment of its pathway.

1. L-Dopachrome delta7-delta2-isomerase (rxn02610_c0), EC 5.3.3.12
   L-Dopachrome <=> DHICA  (cytosol_0)
   Genes: NP_744661.1 or PP_2513

2. Homogentisate:oxygen 1,2-oxidoreductase (decyclizing) (rxn01825_c0), EC 1.13.11.5
   O2 + Homogentisate <=> H+ + 4-Maleylacetoacetate  (cytosol_0)
   Genes: PP_4621 or NP_746730.1

3. 3-Maleylpyruvate cis-trans-isomerase (rxn02728_c0), EC 5.2.1.2, 5.2.1.4
   Maleylpyruvate <=> 3-Fumarylpyruvate  (cytosol_0)
   Genes: NP_742767.1 or NP_746429.1

4. L tyrosine carboxy lyase tyramine forming (rxn00529_c0), EC 4.1.1.25, 4.1.1.28
   H+ + L-Tyrosine => CO2 + Tyramine  (cytosol_0)
   Genes: PP_2552 or (PP_1505 or NP_743662.1)

5. S-Adenosyl-L-methionine:tyramine N-methyltransferase (rxn01717_c0), EC 2.1.1.27
   S-Adenosyl-L-methionine + Tyramine <=> S-Adenosyl-homocysteine + H+ + N-Methyltyramine  (cytosol_0)
   Genes: PP_4830

6. Tyramine:oxygen oxidoreductase(deaminating)(flavin-containing) (rxn01715_c0), EC 1.4.3.21, 1.4.3.4, 1.4.3.6
   H2O + O2 + Tyramine => NH3 + H2O2 + 4-Hydroxyphenylacetaldehyde  (cytosol_0)
   Genes: PP_4155

7. 3 4 Dihydroxy L phenylalanine carboxy lyase (rxn01499_c0), EC 4.1.1.25, 4.1.1.28
   H+ + L-Dopa <=> CO2 + Dopamine  (cytosol_0)
   Genes: PP_1505 or NP_743662.1

8. 4 2 Aminoethyl 1 2 benzenediol oxygen oxidoreductasedeaminatingflavin containing (rxn02993_c0), EC 1.4.3.21, 1.4.3.4, 1.4.3.6
   H2O + O2 + Dopamine <=> NH3 + H2O2 + Protocatechuatealdehyde  (cytosol_0)
   Genes: PP_4155

9. 3,4-Dihydroxyphenylethyleneglycol:NAD+ oxidoreductase (rxn03333_c0), EC 1.1.1.1
   NAD + 3,4-Dihydroxyphenylethyleneglycol <=> NADH + H+ + 3,4-Dihydroxymandelaldehyde  (cytosol_0)
   Genes: NP_744971.1 or PP_3839 or NP_745132.1 or PP_2803 or NP_743971.1 or PP_2426 or NP_746866.1 or NP_747311.1 or PP_2682 or NP_745969.1 or PP_2049 or PP_2650 or PP_4760 or NP_744199.1 or NP_745097.1 or NP_745106.1 or NP_743877.1